MetaCyc:L-valine biosynthesis in Arabidopsis thaliana
Subsystem of Model Exported from COBRA Toolbox (emilpaulitz/PCM), a genome-scale metabolic model of Arabidopsis thaliana. It holds 5 reactions and 8 genes.

reaction | equation | compartment | EC | gene rule | PMID
L-Valine:2-oxoglutarate aminotransferase | alpha-Ketoglutarate, 2-Oxoglutarate + L-Valine <-> Glutamate + 3-Methyl-2-oxobutanoate | chloroplast | 2.6.1.42 | LOC104418416 | -
(R)-2,3-Dihydroxy-3-methylbutanoate hydro-lyase | (R)-2,3-dihydroxy-3-methylbutanoate <-> H2O, water + 3-Methyl-2-oxobutanoate | chloroplast | 4.2.1.9 | lcl_NC_052619.1_prot_XP_039155869.1_2545 | -
pyruvate:pyruvate acetaldehydetransferase (decarboxylating); | 2 Pyruvate + H+, proton -> CO2, carbon dioxide + 2-Acetolactate | chloroplast | 2.2.1.6 | LOC104426156 or LOC104434221 or lcl_NC_052613.1_prot_XP_039161809.1_47 or lcl_NC_052622.1_prot_XP_010037411.2_2597 | -
2,3-Dihydroxy-3-methylbutanoate:NADP+ oxidoreductase (isomerizing) | NADPH + H+, proton + 2-Acetolactate <-> NADP+ + (R)-2,3-dihydroxy-3-methylbutanoate | chloroplast | 1.1.1.86 | LOC104424989 or lcl_NC_052622.1_prot_XP_010035847.2_1106 | -
(R)-2,3-dihydroxy-3-methylbutanoate:NADP+ oxidoreductase (isomerizing) | NADP+ + (R)-2,3-dihydroxy-3-methylbutanoate <-> NADPH + H+, proton + 2-Acetolactate | chloroplast | 1.1.1.86 | LOC104424989 or lcl_NC_052622.1_prot_XP_010035847.2_1106 | -